Pathway: Nucleotide metabolism - Rufibacter tibetensis
KEGG pathway rti01232
Organism: Rufibacter tibetensis (Prokaryotes > Bacteria > Bacteroidota > Rufibacter)
Genes are placed on KEGG's reference pathway by orthology. The organism may not use every step.
Class: Pathway map

[Deoxyribonucleotide biosynthesis, ADP/GDP/CDP/UDP => dATP/dGTP/dCTP/dUTP (module M00053, complete in this genome)]
(1) ADP => dADP. dADP + Thioredoxin disulfide + H2O <=> Thioredoxin + ADP (R02017, EC 1.17.4.1). Catalysed by ribonucleoside-diphosphate reductase alpha chain: DC20_09330; ribonucleoside-diphosphate reductase beta chain: DC20_09335.
(2) dADP <=> dATP. ATP + dADP <=> ADP + dATP (R01137, EC 2.7.4.6). Catalysed by nucleoside-diphosphate kinase: DC20_11050.
(3) New starting compound: GDP => dGDP. dGDP + Thioredoxin disulfide + H2O <=> GDP + Thioredoxin (R02019, EC 1.17.4.1). Catalysed by ribonucleoside-diphosphate reductase alpha chain: DC20_09330; ribonucleoside-diphosphate reductase beta chain: DC20_09335.
(4) dGDP <=> dGTP. ATP + dGDP <=> ADP + dGTP (R01857, EC 2.7.4.6). Catalysed by nucleoside-diphosphate kinase: DC20_11050.
(5) New starting compound: CDP => dCDP. dCDP + Thioredoxin disulfide + H2O <=> Thioredoxin + CDP (R02024, EC 1.17.4.1). Catalysed by ribonucleoside-diphosphate reductase alpha chain: DC20_09330; ribonucleoside-diphosphate reductase beta chain: DC20_09335.
(6) dCDP <=> dCTP. ATP + dCDP <=> ADP + dCTP (R02326, EC 2.7.4.6). Catalysed by nucleoside-diphosphate kinase: DC20_11050.
(7) New starting compound: UDP <=> dUDP. dUDP + Thioredoxin disulfide + H2O <=> Thioredoxin + UDP (R02018, EC 1.17.4.1). Catalysed by ribonucleoside-diphosphate reductase alpha chain: DC20_09330; ribonucleoside-diphosphate reductase beta chain: DC20_09335.
(8) dUDP <=> dUTP. ATP + dUDP <=> ADP + dUTP (R02331, EC 2.7.4.6). Catalysed by nucleoside-diphosphate kinase: DC20_11050.

[Guanine ribonucleotide biosynthesis, IMP => GDP,GTP (module M00050, complete in this genome)]
(1) IMP => Xanthosine 5'-phosphate. IMP + NAD+ + H2O <=> Xanthosine 5'-phosphate + NADH + H+ (R01130, EC 1.1.1.205). Catalysed by IMP dehydrogenase: DC20_12035.
(2) Xanthosine 5'-phosphate => GMP. ATP + Xanthosine 5'-phosphate + Ammonia <=> AMP + Diphosphate + GMP (R01230, EC 6.3.5.2). Catalysed by GMP synthase (glutamine-hydrolysing): guaA (DC20_16580). Alternatively: ATP + Xanthosine 5'-phosphate + L-Glutamine + H2O <=> AMP + Diphosphate + GMP + L-Glutamate (R01231, EC 6.3.5.2). Catalysed by GMP synthase (glutamine-hydrolysing): guaA.
(3) GMP <=> GDP. ATP + GMP <=> ADP + GDP (R00332, EC 2.7.4.8). Catalysed by guanylate kinase: DC20_11485.
(4) GDP <=> GTP. ATP + GDP <=> ADP + GTP (R00330, EC 2.7.4.6). Catalysed by nucleoside-diphosphate kinase: DC20_11050.

[Pyrimidine ribonucleotide biosynthesis, UMP => UDP/UTP,CDP/CTP (module M00052, complete in this genome)]
(1) UMP <=> UDP. ATP + UMP <=> ADP + UDP (R00158, EC 2.7.4.22). Catalysed by uridylate kinase: pyrH (DC20_11505).
(2) UDP <=> UTP. ATP + UDP <=> ADP + UTP (R00156, EC 2.7.4.6). Catalysed by nucleoside-diphosphate kinase: DC20_11050.
(3) UTP => CTP. ATP + UTP + Ammonia <=> ADP + Orthophosphate + CTP (R00571, EC 6.3.4.2). Catalysed by CTP synthase: DC20_17005. Alternatively: ATP + UTP + L-Glutamine + H2O <=> ADP + Orthophosphate + CTP + L-Glutamate (R00573, EC 6.3.4.2). Catalysed by CTP synthase: DC20_17005.
(4) CTP <=> CDP. ATP + CDP <=> ADP + CTP (R00570, EC 2.7.4.6). Catalysed by nucleoside-diphosphate kinase: DC20_11050.

[Adenine ribonucleotide biosynthesis, IMP => ADP,ATP (module M00049, complete in this genome)]
(1) IMP => N6-(1,2-Dicarboxyethyl)-AMP. GTP + IMP + L-Aspartate <=> GDP + Orthophosphate + N6-(1,2-Dicarboxyethyl)-AMP (R01135, EC 6.3.4.4). Catalysed by adenylosuccinate synthase: DC20_01720.
(2) N6-(1,2-Dicarboxyethyl)-AMP => AMP. N6-(1,2-Dicarboxyethyl)-AMP <=> Fumarate + AMP (R01083, EC 4.3.2.2). Catalysed by adenylosuccinate lyase: DC20_01685.
(3) AMP <=> ADP. ATP + AMP <=> 2 ADP (R00127, EC 2.7.4.3). Catalysed by adenylate kinase: DC20_13320.
(4) ADP <=> ATP. ATP + NDP <=> ADP + Nucleoside triphosphate (R00331, EC 2.7.4.6). Catalysed by nucleoside-diphosphate kinase: DC20_11050.

[Guanine ribonucleotide degradation, GMP => Urate (module M00959, complete in this genome)]
(1) GMP => Guanosine. GMP + H2O <=> Guanosine + Orthophosphate (R01227, EC 3.1.3.5). Catalysed by 5'-nucleotidase: DC20_03010; 5'/3'-nucleotidase: DC20_03455.
(2) Guanosine <=> Guanine. Guanosine + Orthophosphate <=> Guanine + alpha-D-Ribose 1-phosphate (R02147, EC 2.4.2.1). Catalysed by purine-nucleoside phosphorylase: DC20_01480.
(3) Guanine => Xanthine. Guanine + H2O <=> Xanthine + Ammonia (R01676, EC 3.5.4.3). Catalysed by guanine deaminase: DC20_16665.
(4) Xanthine => Urate. Xanthine + NAD+ + H2O <=> Urate + NADH + H+ (R02103, EC 1.17.1.4). Catalysed by xanthine dehydrogenase YagR molybdenum-binding subunit: DC20_11315; xanthine dehydrogenase YagS FAD-binding subunit: DC20_11320; xanthine dehydrogenase YagT iron-sulfur-binding subunit: DC20_11325.

[Pyrimidine deoxyribonucleotide biosynthesis, UDP => dTTP (module M00938, partly present)]
(1) UDP <=> dUDP. Reaction R02018 (DC20_09330, DC20_09335), as in step 7 of module M00053.
(2) dUDP <=> dUTP. Reaction R02331 (DC20_11050), as in step 8 of module M00053.
(3) dUTP => dUMP. dUTP + H2O <=> dUMP + Diphosphate (R02100, EC 3.6.1.23). Catalysed by dUTP diphosphatase: DC20_07095.
(4) dUMP => dTMP. dUMP + 5,10-Methylenetetrahydrofolate <=> Dihydrofolate + dTMP (R02101, EC 2.1.1.45). Catalysed by thymidylate synthase: DC20_19825.
(5) dTMP => dTDP. Reaction R02094. No gene is listed for this step.
(6) dTDP <=> dTTP. ATP + dTDP <=> ADP + dTTP (R02093, EC 2.7.4.6). Catalysed by nucleoside-diphosphate kinase: DC20_11050.

[Adenine ribonucleotide degradation, AMP => Urate (module M00958, partly present)]
(1) AMP => IMP. Reaction R00181. No gene is listed for this step.
(2) IMP => Inosine. IMP + H2O <=> Inosine + Orthophosphate (R01126, EC 3.1.3.5). Catalysed by 5'-nucleotidase: DC20_03010; 5'/3'-nucleotidase: DC20_03455.
(3) From the substrate of step 1: AMP => Adenosine. AMP + H2O <=> Adenosine + Orthophosphate (R00183, EC 3.1.3.5). Catalysed by 5'-nucleotidase: DC20_03010; 5'/3'-nucleotidase: DC20_03455.
(4) Adenosine => Inosine. Reaction R01560. No gene is listed for this step.
(5) Inosine <=> Hypoxanthine. Inosine + Orthophosphate <=> Hypoxanthine + alpha-D-Ribose 1-phosphate (R01863, EC 2.4.2.1). Catalysed by purine-nucleoside phosphorylase: DC20_01480.
(6) Hypoxanthine => Xanthine. Hypoxanthine + NAD+ + H2O <=> Xanthine + NADH + H+ (R01768, EC 1.17.1.4). Catalysed by xanthine dehydrogenase YagR molybdenum-binding subunit: DC20_11315; xanthine dehydrogenase YagS FAD-binding subunit: DC20_11320; xanthine dehydrogenase YagT iron-sulfur-binding subunit: DC20_11325.
(7) Xanthine => Urate. Reaction R02103 (DC20_11315, DC20_11320, DC20_11325), as in step 4 of module M00959.

[Further reactions]
- AMP => Adenine. AMP + H2O <=> Adenine + D-Ribose 5-phosphate (R00182, EC 3.2.2.4). Catalysed by AMP nucleosidase: DC20_20235.
- Adenine => Hypoxanthine. Adenine + H2O <=> Hypoxanthine + Ammonia (R01244, EC 3.5.4.2). Catalysed by adenine deaminase: DC20_04865.
- Hypoxanthine => IMP. IMP + Diphosphate <=> Hypoxanthine + 5-Phospho-alpha-D-ribose 1-diphosphate (R01132, EC 2.4.2.8). Catalysed by hypoxanthine phosphoribosyltransferase: DC20_13315.
- dGTP => Deoxyguanosine. dGTP + H2O <=> Deoxyguanosine + Triphosphate (R01856, EC 3.1.5.1). Catalysed by dGTPase: DC20_08925.
- dGMP => Deoxyguanosine. dGMP + H2O <=> Deoxyguanosine + Orthophosphate (R01968, EC 3.1.3.5). Catalysed by 5'-nucleotidase: DC20_03010; 5'/3'-nucleotidase: DC20_03455.
- Deoxyguanosine <=> Guanine. Deoxyguanosine + Orthophosphate <=> Guanine + 2-Deoxy-D-ribose 1-phosphate (R01969, EC 2.4.2.1). Catalysed by purine-nucleoside phosphorylase: DC20_01480.
- Guanine => GMP. GMP + Diphosphate <=> Guanine + 5-Phospho-alpha-D-ribose 1-diphosphate (R01229, EC 2.4.2.8). Catalysed by hypoxanthine phosphoribosyltransferase: DC20_13315.
- dGMP <=> dGDP. ATP + dGMP <=> ADP + dGDP (R02090, EC 2.7.4.8). Catalysed by guanylate kinase: DC20_11485.
- Cytosine => Uracil. Cytosine + H2O <=> Uracil + Ammonia (R00974, EC 3.5.4.1). Catalysed by cytosine/creatinine deaminase: DC20_13080.
- Uracil => UMP. UMP + Diphosphate <=> Uracil + 5-Phospho-alpha-D-ribose 1-diphosphate (R00966, EC 2.4.2.9). Catalysed by uracil phosphoribosyltransferase: DC20_10365; pyrimidine operon attenuation protein / uracil phosphoribosyltransferase: DC20_12385, DC20_12800.
- UMP => Uridine. UMP + H2O <=> Uridine + Orthophosphate (R00963, EC 3.1.3.5). Catalysed by 5'-nucleotidase: DC20_03010; 5'/3'-nucleotidase: DC20_03455.
- Uridine => UMP. ATP + Uridine <=> ADP + UMP (R00964, EC 2.7.1.48). Catalysed by uridine kinase: DC20_12775.
- Uridine => UMP. GTP + Uridine <=> GDP + UMP (R00968, EC 2.7.1.48). Catalysed by uridine kinase: DC20_12775.
- Uridine <=> Uracil. Uridine + Orthophosphate <=> Uracil + alpha-D-Ribose 1-phosphate (R01876, EC 2.4.2.3). Catalysed by uridine phosphorylase: DC20_03720.
- CMP => Cytidine. CMP + H2O <=> Cytidine + Orthophosphate (R00511, EC 3.1.3.5). Catalysed by 5'-nucleotidase: DC20_03010; 5'/3'-nucleotidase: DC20_03455.
- Cytidine => CMP. ATP + Cytidine <=> ADP + CMP (R00513, EC 2.7.1.48). Catalysed by uridine kinase: DC20_12775.
- CMP <=> CDP. ATP + CMP <=> ADP + CDP (R00512, EC 2.7.4.25). Catalysed by CMP/dCMP kinase: DC20_04855.
- Cytidine => CMP. GTP + Cytidine <=> GDP + CMP (R00517, EC 2.7.1.48). Catalysed by uridine kinase: DC20_12775.
- Cytidine => Uridine. Cytidine + H2O <=> Uridine + Ammonia (R01878, EC 3.5.4.5). Catalysed by cytidine deaminase: DC20_03115.
- dUMP => Deoxyuridine. dUMP + H2O <=> Deoxyuridine + Orthophosphate (R02102, EC 3.1.3.5). Catalysed by 5'-nucleotidase: DC20_03010; 5'/3'-nucleotidase: DC20_03455.
- Deoxyuridine => dUMP. ATP + Deoxyuridine <=> ADP + dUMP (R02099, EC 2.7.1.21). Catalysed by thymidine kinase: DC20_04685.
- dCMP => Deoxycytidine. dCMP + H2O <=> Deoxycytidine + Orthophosphate (R01664, EC 3.1.3.5). Catalysed by 5'-nucleotidase: DC20_03010; 5'/3'-nucleotidase: DC20_03455.
- Deoxycytidine => dCMP. ATP + Deoxycytidine <=> ADP + dCMP (R01666, EC 2.7.1.74). Catalysed by deoxyadenosine/deoxycytidine kinase: DC20_02120.
- dCMP <=> dCDP. ATP + dCMP <=> ADP + dCDP (R01665, EC 2.7.4.25). Catalysed by CMP/dCMP kinase: DC20_04855.
- Deoxycytidine => Deoxyuridine. Deoxycytidine + H2O <=> Deoxyuridine + Ammonia (R02485, EC 3.5.4.5). Catalysed by cytidine deaminase: DC20_03115.
- dCTP => dUTP. dCTP + H2O <=> dUTP + Ammonia (R02325, EC 3.5.4.13). Catalysed by dCTP deaminase: DC20_16530.
- dTMP => Thymidine. dTMP + H2O <=> Thymidine + Orthophosphate (R01569, EC 3.1.3.5). Catalysed by 5'-nucleotidase: DC20_03010; 5'/3'-nucleotidase: DC20_03455.
- Thymidine => dTMP. ATP + Thymidine <=> ADP + dTMP (R01567, EC 2.7.1.21). Catalysed by thymidine kinase: DC20_04685.
- dTTP => dTMP. dTTP + H2O <=> dTMP + Diphosphate (R11323, EC 3.6.1.-). Catalysed by nucleoside triphosphate pyrophosphatase: DC20_18395.
- Adenosine <=> Adenine. Adenosine + Orthophosphate <=> Adenine + alpha-D-Ribose 1-phosphate (R01561, EC 2.4.2.1). Catalysed by purine-nucleoside phosphorylase: DC20_01480.
- Xanthine => Xanthosine 5'-phosphate. Xanthosine 5'-phosphate + Diphosphate <=> Xanthine + 5-Phospho-alpha-D-ribose 1-diphosphate (R02142, EC 2.4.2.8). Catalysed by hypoxanthine phosphoribosyltransferase: DC20_13315.
- Xanthosine 5'-phosphate => Xanthosine. Xanthosine 5'-phosphate + H2O <=> Xanthosine + Orthophosphate (R02719, EC 3.1.3.5). Catalysed by 5'-nucleotidase: DC20_03010; 5'/3'-nucleotidase: DC20_03455.
- Xanthosine <=> Xanthine. Xanthosine + Orthophosphate <=> Xanthine + alpha-D-Ribose 1-phosphate (R02297, EC 2.4.2.1). Catalysed by purine-nucleoside phosphorylase: DC20_01480.
- UTP => UMP. UTP + H2O <=> UMP + Diphosphate (R00662, EC 3.6.1.-). Catalysed by nucleoside triphosphate pyrophosphatase: DC20_18395.
- CTP => CMP. CTP + H2O <=> CMP + Diphosphate (R00515, EC 3.6.1.-). Catalysed by nucleoside triphosphate pyrophosphatase: DC20_18395.
- XTP => Xanthosine 5'-phosphate. XTP + H2O <=> Xanthosine 5'-phosphate + Diphosphate (R02720, EC 3.6.1.66). Catalysed by XTP/dITP diphosphohydrolase: DC20_12780.
- dIDP <=> dITP. ATP + dIDP <=> ADP + dITP (R03530, EC 2.7.4.6). Catalysed by nucleoside-diphosphate kinase: DC20_11050.
- dITP => 2'-Deoxyinosine 5'-phosphate. dITP + H2O <=> 2'-Deoxyinosine 5'-phosphate + Diphosphate (R03531, EC 3.6.1.66). Catalysed by XTP/dITP diphosphohydrolase: DC20_12780.
- 2'-Deoxyinosine 5'-phosphate => Deoxyinosine. 2'-Deoxyinosine 5'-phosphate + H2O <=> Deoxyinosine + Orthophosphate (R12958, EC 3.1.3.5). Catalysed by 5'-nucleotidase: DC20_03010; 5'/3'-nucleotidase: DC20_03455.
- Deoxyinosine <=> Hypoxanthine. Deoxyinosine + Orthophosphate <=> Hypoxanthine + 2-Deoxy-D-ribose 1-phosphate (R02748, EC 2.4.2.1). Catalysed by purine-nucleoside phosphorylase: DC20_01480.
- XTP => XDP. XTP + H2O <=> XDP + Orthophosphate (R12589, EC 3.6.1.73). Catalysed by inosine/xanthosine triphosphatase: DC20_06645.
- ITP => IDP. ITP + H2O <=> IDP + Orthophosphate (R00719, EC 3.6.1.73). Catalysed by inosine/xanthosine triphosphatase: DC20_06645.
- IDP <=> ITP. ATP + IDP <=> ADP + ITP (R00722, EC 2.7.4.6). Catalysed by nucleoside-diphosphate kinase: DC20_11050.
- dAMP <=> dADP. ATP + dAMP <=> ADP + dADP (R01547, EC 2.7.4.3). Catalysed by adenylate kinase: DC20_13320.
- dAMP => Deoxyadenosine. dAMP + H2O <=> Deoxyadenosine + Orthophosphate (R02088, EC 3.1.3.5). Catalysed by 5'-nucleotidase: DC20_03010; 5'/3'-nucleotidase: DC20_03455.
- Deoxyadenosine => dAMP. ATP + Deoxyadenosine <=> ADP + dAMP (R02089, EC 2.7.1.76). Catalysed by deoxyadenosine/deoxycytidine kinase: DC20_02120.
- Deoxyadenosine <=> Adenine. Deoxyadenosine + Orthophosphate <=> Adenine + 2-Deoxy-D-ribose 1-phosphate (R02557, EC 2.4.2.1). Catalysed by purine-nucleoside phosphorylase: DC20_01480.

[Modules complete in this genome]
- Adenine ribonucleotide biosynthesis, IMP => ADP,ATP (M00049)
- Guanine ribonucleotide biosynthesis, IMP => GDP,GTP (M00050)
- Pyrimidine ribonucleotide biosynthesis, UMP => UDP/UTP,CDP/CTP (M00052)
- Deoxyribonucleotide biosynthesis, ADP/GDP/CDP/UDP => dATP/dGTP/dCTP/dUTP (M00053)
- Guanine ribonucleotide degradation, GMP => Urate (M00959)
